Fatty acid biosynthesis in Lactobacillus delbrueckii
Subsystem of 1584.0 (lanl/friendlyNets), a genome-scale metabolic model of Lactobacillus delbrueckii. It holds 34 reactions and 12 genes.
The model file names no subsystems; reactions are grouped by the subsystem or pathway that their identifiers have in BiGG, VMH, KEGG or MetaCyc, so a group may be only a fragment of its pathway.

1. (3R)-3-Hydroxybutanoyl-[acyl-carrier-protein] hydro-lyase (rxn05334_c0), EC 2.3.1.85, 2.3.1.86, 4.2.1.58
   (R)-3-Hydroxyoctanoyl-[acyl-carrier protein] <-> (2E)-Octenoyl-[acp] + H2O  (cytosol)
   Genes: UNL39515.1 or UNL39026.1

2. Octanoyl-[acyl-carrier protein]:malonyl-CoA C-acyltransferase(decarboxylating, oxoacyl- and enoyl-reducing) (rxn05325_c0), EC 1.3.1.9, 2.3.1.86
   NADH + H+ + (2E)-Octenoyl-[acp] -> NAD + Octanoyl-ACP  (cytosol)
   Genes: UNL39030.1

3. fatty-acyl-ACP hydrolase (rxn08438_c0), EC 3.1.2.-, 3.1.2.14
   Octanoyl-ACP + H2O -> octanoate + H+ + ACP  (cytosol)
   Genes: UNL39475.1

4. Malonyl-CoA:[acyl-carrier-protein] S-malonyltransferase (rxn05465_c0), EC 2.3.1.39, 2.3.1.85, 2.3.1.86
   H+ + Malonyl-CoA + ACP <-> CoA + Malonyl-acyl-carrierprotein-  (cytosol)
   Genes: UNL39022.1 or UNL39021.1 or UNL39255.1

5. butyryl-[acyl-carrier protein]:malonyl-[acyl-carrier-protein] C-acyltransferase (decarboxylating) (rxn05346_c0), EC 2.3.1.179, 2.3.1.180, 2.3.1.41
   Butyryl-ACP + Malonyl-acyl-carrierprotein- -> 3-Oxohexanoyl-[acp] + CO2 + ACP  (cytosol)
   Genes: UNL39024.1

6. (3R)-3-Hydroxyhexanoyl-[acyl-carrier-protein]:NADP+ oxidoreductase (rxn05337_c0), EC 1.1.1.100, 2.3.1.85, 2.3.1.86
   D-3-Hydroxyhexanoyl-[acp] + NADP <-> NADPH + 3-Oxohexanoyl-[acp]  (cytosol)
   Genes: UNL39023.1

7. acetyl-CoA:[acyl-carrier-protein] S-acetyltransferase (rxn05349_c0), EC 2.3.1.179, 2.3.1.180, 2.3.1.38
   Acetyl-CoA + ACP <-> CoA + Acetyl-ACP  (cytosol)
   Genes: UNL39021.1 or UNL39255.1

8. Acyl-[acyl-carrier-protein]:malonyl-[acyl-carrier-protein] C-acyltransferase (decarboxylating) (rxn05347_c0), EC 2.3.1.179, 2.3.1.180, 2.3.1.41
   Acetyl-ACP + Malonyl-acyl-carrierprotein- -> CO2 + Acetoacetyl-ACP + ACP  (cytosol)
   Genes: UNL39024.1

9. (3R)-3-Hydroxybutanoyl-[acyl-carrier protein]:NADP+ oxidoreductase (rxn05339_c0), EC 1.1.1.100, 2.3.1.85, 2.3.1.86
   NADP + (R)-3-Hydroxybutanoyl-[acyl-carrier protein] <-> NADPH + Acetoacetyl-ACP  (cytosol)
   Genes: UNL39023.1

10. hexanoyl-[acyl-carrier protein]:malonyl-[acyl-carrier-protein] C-acyltransferase (decarboxylating) (rxn05350_c0), EC 2.3.1.179, 2.3.1.180, 2.3.1.41
   Hexanoyl-ACP + H+ + Malonyl-acyl-carrierprotein- -> 3-oxooctanoyl-acp + CO2 + ACP  (cytosol)
   Genes: UNL39024.1

11. (3R)-3-Hydroxyoctanoyl-[acyl-carrier-protein]:NADP+ oxidoreductase (rxn05341_c0), EC 1.1.1.100, 2.3.1.85, 2.3.1.86
   NADP + (R)-3-Hydroxyoctanoyl-[acyl-carrier protein] <-> NADPH + H+ + 3-oxooctanoyl-acp  (cytosol)
   Genes: UNL39023.1

12. FabH (rxn08766_c0), EC 2.3.1.180
   Acetyl-CoA + Malonyl-acyl-carrierprotein- -> Acetoacetyl-ACP + CoA + CO2  (cytosol)
   Genes: UNL39020.1

13. Decanoyl-[acyl-carrier protein]:malonyl-[acyl-carrier-protein] C-acyltransferase (decarboxylating) (rxn05348_c0), EC 2.3.1.179, 2.3.1.180, 2.3.1.41
   Decanoyl-ACP + Malonyl-acyl-carrierprotein- -> 3-oxododecanoyl-acp + CO2 + ACP  (cytosol)
   Genes: UNL39024.1

14. (3R)-3-Hydroxydodecanoyl-[acyl-carrier-protein]:NADP+ oxidoreductase (rxn05340_c0), EC 1.1.1.100, 2.3.1.85, 2.3.1.86
   D-3-Hydroxydodecanoyl-[acp] + NADP <-> NADPH + 3-oxododecanoyl-acp  (cytosol)
   Genes: UNL39023.1

15. dodecanoyl-[acyl-carrier-protein]:malonyl-[acyl-carrier-protein] C-acyltransferase (decarboxylating) (rxn05345_c0), EC 2.3.1.179, 2.3.1.180, 2.3.1.41
   Dodecanoyl-ACP + Malonyl-acyl-carrierprotein- -> 3-oxotetradecanoyl-acp + CO2 + ACP  (cytosol)
   Genes: UNL39024.1

16. (3R)-3-Hydroxytetradecanoyl-[acyl-carrier-protein]:NADP+ oxidoreductase (rxn05342_c0), EC 1.1.1.100, 2.3.1.85, 2.3.1.86
   NADP + HMA <-> NADPH + 3-oxotetradecanoyl-acp  (cytosol)
   Genes: UNL39023.1

17. Tetradecanoyl-[acyl-carrier protein]:malonyl-[acyl-carrier-protein] C-acyltransferase (decarboxylating) (rxn05344_c0), EC 2.3.1.179, 2.3.1.180, 2.3.1.41
   Myristoyl-ACP + Malonyl-acyl-carrierprotein- -> CO2 + 3-oxohexadecanoyl-acp + ACP  (cytosol)
   Genes: UNL39024.1

18. (3R)-3-Hydroxypalmitoyl-[acyl-carrier-protein]:NADP+ oxidoreductase (rxn05336_c0), EC 1.1.1.100, 2.3.1.85, 2.3.1.86
   R-3-hydroxypalmitoyl-acyl-carrierprotein- + NADP <-> 3-oxohexadecanoyl-acp + NADPH  (cytosol)
   Genes: UNL39023.1

19. Octanoyl-[acyl-carrier protein]:malonyl-[acyl-carrier-protein] C-acyltransferase (decarboxylating) (rxn05343_c0), EC 2.3.1.179, 2.3.1.180, 2.3.1.41
   Octanoyl-ACP + Malonyl-acyl-carrierprotein- -> CO2 + 3-oxodecanoyl-acp + ACP  (cytosol)
   Genes: UNL39024.1

20. (3R)-3-Hydroxydecanoyl-[acyl-carrier-protein]:NADP+ oxidoreductase (rxn05338_c0), EC 1.1.1.100, 2.3.1.85, 2.3.1.86
   (R)-3-Hydroxydecanoyl-[acyl-carrier protein] + NADP <-> 3-oxodecanoyl-acp + NADPH + H+  (cytosol)
   Genes: UNL39023.1

21. (3R)-3-Hydroxybutanoyl-[acyl-carrier-protein] hydro-lyase (rxn05329_c0), EC 4.2.1.58
   (R)-3-Hydroxybutanoyl-[acyl-carrier protein] <-> But-2-enoyl-[acyl-carrier protein] + H2O  (cytosol)
   Genes: UNL39515.1 or UNL39026.1

22. Butyryl-[acyl-carrier protein]:malonyl-CoA C-acyltransferase(decarboxylating, oxoacyl- and enoyl-reducing) (rxn05322_c0), EC 1.3.1.9, 2.3.1.86
   NADH + 2 H+ + But-2-enoyl-[acyl-carrier protein] -> NAD + Butyryl-ACP  (cytosol)
   Genes: UNL39030.1

23. (3R)-3-Hydroxypalmitoyl-[acyl-carrier-protein] hydro-lyase (rxn05335_c0), EC 2.3.1.85, 2.3.1.86, 4.2.1.59
   HMA <-> (2E)-Tetradecenoyl-[acp] + H2O  (cytosol)
   Genes: UNL39515.1 or UNL39026.1

24. Tetradecanoyl-[acyl-carrier protein]:malonyl-CoA C-acyltransferase(decarboxylating, oxoacyl- and enoyl-reducing) (rxn05323_c0), EC 1.3.1.9, 2.3.1.86
   NADH + 2 H+ + (2E)-Tetradecenoyl-[acp] -> Myristoyl-ACP + NAD  (cytosol)
   Genes: UNL39030.1

25. Decanoyl-[acyl-carrier protein]:malonyl-CoA C-acyltransferase(decarboxylating, oxoacyl- and enoyl-reducing) (rxn05327_c0), EC 1.3.1.9, 2.3.1.86
   (2E)-Decenoyl-[acp] + NADH + 2 H+ -> NAD + Decanoyl-ACP  (cytosol)
   Genes: UNL39030.1

26. fatty-acyl-ACP hydrolase (rxn08433_c0), EC 3.1.2.-, 3.1.2.14
   H2O + Decanoyl-ACP -> Decanoate + H+ + ACP  (cytosol)
   Genes: UNL39475.1

27. (3R)-3-Hydroxybutanoyl-[acyl-carrier-protein] hydro-lyase (rxn05330_c0), EC 2.3.1.85, 2.3.1.86, 4.2.1.58
   D-3-Hydroxyhexanoyl-[acp] <-> (2E)-Hexenoyl-[acp] + H2O  (cytosol)
   Genes: UNL39515.1 or UNL39026.1

28. Hexanoyl-[acyl-carrier protein]:malonyl-CoA C-acyltransferase(decarboxylating, oxoacyl- and enoyl-reducing) (rxn05326_c0), EC 1.3.1.9, 2.3.1.86
   NADH + H+ + (2E)-Hexenoyl-[acp] -> NAD + Hexanoyl-ACP  (cytosol)
   Genes: UNL39030.1

29. (3R)-3-Hydroxybutanoyl-[acyl-carrier-protein] hydro-lyase (rxn05331_c0), EC 2.3.1.85, 2.3.1.86, 4.2.1.58
   D-3-Hydroxydodecanoyl-[acp] <-> H2O + (2E)-Dodecenoyl-[acp]  (cytosol)
   Genes: UNL39515.1 or UNL39026.1

30. Dodecanoyl-[acyl-carrier protein]:malonyl-CoA C-acyltransferase(decarboxylating, oxoacyl- and enoyl-reducing) (rxn05324_c0), EC 1.3.1.9, 2.3.1.86
   (2E)-Dodecenoyl-[acp] + NADH + 2 H+ -> Dodecanoyl-ACP + NAD  (cytosol)
   Genes: UNL39030.1

31. Dodecanoyl-[acyl-carrier-protein] hydrolase (rxn06556_c0), EC 3.1.2.14, 3.1.2.21
   H2O + Dodecanoyl-ACP -> ddca + H+ + ACP  (cytosol)
   Genes: UNL39475.1

32. Acetyl-CoA:carbon-dioxide ligase (ADP-forming) (rxn00533_c0), EC 6.4.1.2
   ATP + Acetyl-CoA + H2CO3 -> ADP + Phosphate + H+ + Malonyl-CoA  (cytosol)
   Genes: UNL39028.1 or UNL39029.1

33. Hexadecanoyl-[acyl-carrier protein]:malonyl-CoA C-acyltransferase(decarboxylating, oxoacyl- and enoyl-reducing) (rxn05328_c0), EC 1.3.1.9, 2.3.1.86
   (2E)-Hexadecenoyl-[acp] + NADH + H+ -> NAD + hexadecanoyl-acp  (cytosol)
   Genes: UNL39030.1

34. Oleoyl-[acyl-carrier-protein] hydrolase (rxn06033_c0), EC 2.3.1.85, 3.1.2.14
   hexadecanoyl-acp + H2O -> Palmitate + ACP  (cytosol)
   Genes: UNL39475.1

Genes: UNL39515.1, UNL39026.1, UNL39024.1, UNL39030.1, UNL39020.1, UNL39023.1, UNL39475.1, UNL39022.1, UNL39021.1, UNL39255.1, UNL39028.1, UNL39029.1